Lactobacillus plantarum strain Lp1610 (Tjmoutinho/Lactobacillus): D-Glutamine and D-glutamate metabolism
Organism: Lactiplantibacillus plantarum
3 reactions and 3 genes.
The model file names no subsystems; reactions are grouped by the subsystem or pathway that their identifiers have in BiGG, VMH, KEGG or MetaCyc, so a group may be only a fragment of its pathway.

1. glutamate racemase (rxn00193_c), EC 5.1.1.3
   L-Glutamate <-> D-Glutamate  (cytosol)
   Genes: 1590_._180_._peg_._3140 or 1590_._180_._peg_._1012

2. UDP-N-acetylmuramoyl-L-alanine:D-glutamate ligase(ADP-forming) (rxn02008_c), EC 6.3.2.9
   ATP + D-Glutamate + UDP-N-acetylmuramoyl-L-alanine -> ADP + Phosphate + H+ + UDP-N-acetylmuramoyl-L-alanyl-D-glutamate  (cytosol)
   Genes: 1590_._180_._peg_._1022

3. UDP-N-acetylmuramate:L-alanine ligase (ADP-forming) (rxn02286_c), EC 6.3.2.8
   ATP + L-Alanine + UDP-MurNAc -> ADP + Phosphate + H+ + UDP-N-acetylmuramoyl-L-alanine  (cytosol)

Genes: 1590_._180_._peg_._1022, 1590_._180_._peg_._3140, 1590_._180_._peg_._1012